One subsystem of AGORA2 Escherichia coli O104 H4 str H112180282, a genome-scale metabolic model of Escherichia coli O104 H4 str H112180282, version 2.01: 3 reactions and 5 genes.

1. 3alpha,7alpha,24-trihydroxy-5beta-cholestanoyl-CoA oxidoreductase (NAD)
   25(S)-trihydroxycoprostanoyl-CoA + NAD+ ⇌ 3a,7a-Dihydroxy-5b-24-oxocholestanoyl-CoA + H+ + NADH  (cytosol)
   Genes: I1C_RS0124165 or I1C_RS0115570

2. 11-Deoxycorticosterone ketol-isomerase
   11-deoxycorticosterone ⇌ 20-Hydroxy-3-oxopregn-4-en-21-al  (cytosol)
   Genes: I1C_RS0117925 or WP_000724173.1

3. 20Alpha-Hydroxycholesterol, Hydrogen-Donor:Oxygen Oxidoreductase (17-Alpha-Hydroxylating), EC 1.14.99.9
   20-hydroxycholesterol + H+ + NADPH + O2 → 17Alpha,20Alpha-Dihydroxycholesterol + H2O + NADP+  (cytosol)
   Genes: WP_000105636.1
   KEGG R04853

Genes: I1C_RS0124165, I1C_RS0115570, I1C_RS0117925, WP_000724173.1, WP_000105636.1

Subsystem: Steroid metabolism